One subsystem of AGORA2 Clostridium bifermentans ATCC 19299, a genome-scale metabolic model of Clostridium bifermentans ATCC 19299, version 2.01: 57 reactions and 27 genes.

1. R07384
   CMP + 2 H+ + Plasmenylethanolamine ⇌ 1-Alkenyl-2-acylglycerol + CDP-ethanolamine(1-)  (cytosol)
   Genes: g.208271.CDS.2717

2. CDP-glycerol polyglycerophosphate glycerophosphotransferase
   N-Acetyl-beta-D-mannosaminyl-1,4-N-acetyl-D- glucosaminyldiphosphoundecaprenol + 45 CDPglycerol ⇌ 45 CMP + 45 H+ + Prenol-45n teichoic acid  (cytosol)

3. D-alanine-polyphosphoribitol ligase
   45 D-alanine + 45 ATP + Prenol-45n teichoic acid → 45 AMP + 45 H2O + 45 Diphosphate + Prenol-45n teichoic acid-alanine substituted  (cytosol)
   Genes: g.208271.CDS.740 and g.208271.CDS.53 and g.208271.CDS.437 and g.208271.CDS.623

4. Teichoic acid D-alanine substituted export
   Peptidoglycan polymer (n-1 subunits) + Prenol-45n teichoic acid-alanine substituted ⇌ glycerol teichoic acid (n=45), linked, D-ala substituted + Undecaprenyl phosphate  (cytosol)

5. UDP-N-acetylglucosamine:undecaprenylphosphate N-acetylglucosamine -1-phosphate transferase, EC 2.7.8.33
   UDP-N-acetyl-alpha-D-glucosamine(2-) + Undecaprenyl phosphate → UMP + Undecaprenyl diphospho N-acetyl-glucosamine  (cytosol)

6. Minor teichoic acid synthesis (n=30)
   H2O + 30 UDP-N-acetyl-D-galactosamine(2-) + 30 UDPglucose ⇌ minor teichoic acid (acetylgalactosamine glucose phosphate, n=30) + 30 UDP + 30 UMP  (cytosol)

7. teichuronic acid n=45 unlinked GalNAc-GlcA repeated
   45 UDP-N-acetyl-D-galactosamine(2-) + 45 UDP-D-glucuronate ⇌ 45 H+ + teichuronic acid (GlcA + GalNac, 45 repeating unit) + 45 UDP + 45 UMP  (cytosol)
   Genes: unknown genes and g.208271.CDS.2492

8. phospho-N-acetylmuramoyl-pentapeptide-transferase (gamma-glutamate), EC 2.7.8.13
   UDP-N-acetylmuramoyl-L-alanyl-gamma-D-glutamyl-L-lysyl-D-alanyl-D-alanine + Undecaprenyl phosphate → Undecaprenyl-diphospho-N-acetylmuramoyl-L-alanyl-gamma-D-glutamyl-L-lysyl-D-alanyl-D-alanine + UMP  (cytosol)
   Genes: g.208271.CDS.2717

9. UDP-N-acetylglucosamine-N-acetylmuramyl-(pentapeptide)pyrophosphoryl-undecaprenol N-acetylglucosamine transferase, EC 2.4.1.227
   Undecaprenyl-diphospho-N-acetylmuramoyl-L-alanyl-gamma-D-glutamyl-L-lysyl-D-alanyl-D-alanine + UDP-N-acetyl-alpha-D-glucosamine(2-) → H+ + Undecaprenyl-diphospho-N-acetylmuramoyl-(N-acetylglucosamine)-L-alanyl-gamma-D-glutamyl-L-lysyl-D-alanyl-D-alanine + UDP  (cytosol)
   Genes: g.208271.CDS.2473

10. phospho-N-acetylmuramoyl-pentapeptide-transferase (meso-2,6-diaminopimelate), EC 2.7.8.13
   Undecaprenyl phosphate + UDP-N-acetylmuramoyl-L-alanyl-D-glutamyl-meso-2,6-diaminopimeloyl-D-alanyl-D-alanine → Undecaprenyl-diphospho-N-acetylmuramoyl-L-alanyl-D-glutamyl-meso-2,6-diaminopimeloyl-D-alanyl-D-alanine + UMP  (cytosol)
   Genes: g.208271.CDS.2717

11. UDP-N-acetylglucosamine-N-acetylmuramyl-(pentapeptide)pyrophosphoryl-undecaprenol N-acetylglucosamine transferase, EC 2.4.1.227
   UDP-N-acetyl-alpha-D-glucosamine(2-) + Undecaprenyl-diphospho-N-acetylmuramoyl-L-alanyl-D-glutamyl-meso-2,6-diaminopimeloyl-D-alanyl-D-alanine → H+ + Undecaprenyl-diphospho-N-acetylmuramoyl-(N-acetylglucosamine)-L-ala-D-glu-meso-2,6-diaminopimeloyl-D-ala-D-ala + UDP  (cytosol)
   Genes: g.208271.CDS.2473

12. Peptidoglycan subunit synthesis
   Peptidoglycan polymer (n-1 subunits) + H+ + Undecaprenyl-diphospho-N-acetylmuramoyl-(N-acetylglucosamine)-L-ala-D-glu-meso-2,6-diaminopimeloyl-D-ala-D-ala → Peptidoglycan polymer (n subunits) + CO2 + Undecaprenyl diphosphate  (cytosol)
   Genes: g.208271.CDS.851 or g.208271.CDS.1708 or g.208271.CDS.1751

13. undecaprenyl-diphosphatase, EC 3.6.1.27
   H2O + Undecaprenyl diphosphate → H+ + phosphate + Undecaprenyl phosphate  (cytosol)
   Genes: g.208271.CDS.157

14. Teichoic acid glucose substituted export
   Peptidoglycan polymer (n-1 subunits) + Prenol-45n teichoic acid-glucose substituted ⇌ glycerol teichoic acid (n=45), linked, glucose substituted + Undecaprenyl phosphate  (cytosol)

15. Teichoic acid unsubstituted export
   Peptidoglycan polymer (n-1 subunits) + Prenol-45n teichoic acid ⇌ glycerol teichoic acid (n=45), linked, unsubstituted + Undecaprenyl phosphate  (cytosol)

16. Polyglycerol-phosphate alpha-glucosyltransferase
   Prenol-45n teichoic acid + 45 UDPglucose ⇌ 45 H+ + Prenol-45n teichoic acid-glucose substituted + 45 UDP  (cytosol)
   Genes: g.208271.CDS.2902

17. Ethanolamine ammonia-lyase, EC 4.3.1.7
   Ethanolamine → Acetaldehyde + Ammonium  (cytosol)
   Genes: g.208271.CDS.1370 or g.208271.CDS.1396 or g.208271.CDS.941

18. glucosamine-1-phosphate N-acetyltransferase, EC 2.3.1.157
   Acetyl-CoA + D-Glucosamine 1-phosphate → N-Acetyl-D-glucosamine 1-phosphate + CoA + H+  (cytosol)
   Genes: (g.208271.CDS.2716 or g.208271.CDS.2526) and (g.208271.CDS.2716 or g.208271.CDS.2526)

19. Hexadecanoyl(palmitoyl)-glycerol-3-phosphate O-acyltransferase
   Glycerol 3-phosphate + fa6coa,Iso-C16:0 CoA Isohexadecanoyl-CoA ⇌ 1-hexadecanoyl-sn-glycerol 3-phosphate + CoA  (cytosol)
   Genes: g.208271.CDS.2428 and g.208271.CDS.2056

20. isoheptadecanoyl-UDP-glucosyltransferase (monoglucosyl)
   1,2-Diisoheptadecanoyl-sn-glycerol + UDPglucose ⇌ H+ + Monoglucosyl-1,2 diisoheptadecanoylglycerol + UDP  (cytosol)

21. isoheptadecanoyl-UDP-glucosyltransferase (diglucosyl)
   Monoglucosyl-1,2 diisoheptadecanoylglycerol + UDPglucose ⇌ Diglucosyl-1,2 diisoheptadecanoylglycerol + H+ + UDP  (cytosol)

22. isoheptadecanoyl-lipoteichoic acid synthesis (n=24), linked, unsubstituted, EC 2.7.8.12
   24 CDPglycerol + Diglucosyl-1,2 diisoheptadecanoylglycerol ⇌ 24 CMP + 24 H+ + Isoheptadecanoyllipoteichoic acid (n=24), linked, unsubstituted  (cytosol)

23. Isoheptadecanoyl-lipoteichoic acid synthesis n=24 linked glucose substituted
   Isoheptadecanoyllipoteichoic acid (n=24), linked, unsubstituted + 24 UDPglucose ⇌ 24 H+ + Isoheptadecanoyllipoteichoic acid (n=24), linked, glucose substituted + 24 UDP  (cytosol)
   Genes: g.208271.CDS.2902

24. Isoheptadecanoyl-lipoteichoic acid synthesis n=24 unlinked D-alanine substituted
   24 D-alanine + 24 ATP + Isoheptadecanoyllipoteichoic acid (n=24), linked, unsubstituted → 24 AMP + 24 H2O + Isoheptadecanoyllipoteichoic acid (n=24), linked, D-alanine substituted + 24 Diphosphate  (cytosol)
   Genes: g.208271.CDS.623

25. isoheptadecanoyl-lipoteichoic acid synthesis (n=24), linked, N-acetylglucosamine substituted, EC 2.7.8.-
   Isoheptadecanoyllipoteichoic acid (n=24), linked, unsubstituted + 24 UDP-N-acetyl-alpha-D-glucosamine(2-) ⇌ 24 H+ + Isoheptadecanoyllipoteichoic acid (n=24), linked, N-acetyl-D-glucosamine + 24 UDP  (cytosol)

26. phosphoglucosamine mutase, EC 5.4.2.10
   D-Glucosamine 1-phosphate ⇌ D-Glucosamine 6-phosphate  (cytosol)
   Genes: g.208271.CDS.200

27. Stearoyl-glycerol-3-phosphate O-acyltransferase
   Glycerol 3-phosphate + Stearoyl-CoA (n-C18:0CoA) → 1-octadecanoyl-sn-glycerol 3-phosphate + CoA  (cytosol)
   Genes: g.208271.CDS.2428 and g.208271.CDS.2056

28. Stearoyl-UDP-glucosyltransferase monoglucosyl
   1,2-Diacyl-sn-glycerol (dioctadecanoyl, n-C18:0) + UDPglucose → H+ + Monoglucosyl-1,2 distearoylglycerol + UDP  (cytosol)

29. Stearoyl-UDP-glucosyltransferase diglucosyl
   Monoglucosyl-1,2 distearoylglycerol + UDPglucose → Diglucosyl-1,2 distearoylglycerol + H+ + UDP  (cytosol)

30. stearoyl-lipoteichoic acid synthesis (n=24), linked, unsubstituted, EC 2.7.8.12
   24 CDPglycerol + Diglucosyl-1,2 distearoylglycerol ⇌ 24 CMP + 24 H+ + Stearoyllipoteichoic acid (n=24), linked, unsubstituted  (cytosol)

31. Stearoyl-lipoteichoic acsd synthesis n=24 linked glucose substituted
   Stearoyllipoteichoic acid (n=24), linked, unsubstituted + 24 UDPglucose ⇌ 24 H+ + Stearoyllipoteichoic acid (n=24), linked, glucose substituted + 24 UDP  (cytosol)
   Genes: g.208271.CDS.2902

32. Stearoyl-lipoteichoic acid synthesis n=24 unlinked D-alanine substituted
   24 D-alanine + 24 ATP + Stearoyllipoteichoic acid (n=24), linked, unsubstituted → 24 AMP + 24 H2O + 24 Diphosphate + Stearoyllipoteichoic acid (n=24), linked, D-alanine substituted  (cytosol)
   Genes: g.208271.CDS.623

33. stearoyl-lipoteichoic acid synthesis (n=24), linked, N-acetylglucosamine substituted, EC 2.7.8.-
   Stearoyllipoteichoic acid (n=24), linked, unsubstituted + 24 UDP-N-acetyl-alpha-D-glucosamine(2-) ⇌ 24 H+ + Stearoyllipoteichoic acid (n=24), linked, N-acetyl-D-glucosamine + 24 UDP  (cytosol)

34. Tetradecanoyl-CoA(myristoyl)-glycerol-3-phosphate O-acyltransferase
   Glycerol 3-phosphate + Tetradecanoyl-CoA (n-C14:0CoA) ⇌ 1-tetradecanoyl-sn-glycerol 3-phosphate + CoA  (cytosol)
   Genes: g.208271.CDS.2056 and g.208271.CDS.2428

35. anteisoheptadecanoyl-lipoteichoic acid synthesis (n=24), linked, unsubstituted, EC 2.7.8.12
   24 CDPglycerol + Diglucosyl-1,2 dianteisoheptadecanoylglycerol ⇌ Anteisoheptadecanoyllipoteichoic acid (n=24), linked, unsubstituted + 24 CMP + 24 H+  (cytosol)

36. Anteisoheptadecanoyl-lipoteichoic acid synthesis n=24 linked glucose substituted
   Anteisoheptadecanoyllipoteichoic acid (n=24), linked, unsubstituted + 24 UDPglucose ⇌ Anteisoheptadecanoyllipoteichoic acid (n=24), linked, glucose substituted + 24 H+ + 24 UDP  (cytosol)
   Genes: g.208271.CDS.2902

37. Anteisoheptadecanoyl-lipoteichoic acid synthesis n=24 unlinked D-alanine substituted
   Anteisoheptadecanoyllipoteichoic acid (n=24), linked, unsubstituted + 24 D-alanine + 24 ATP → Anteisoheptadecanoyllipoteichoic acid (n=24), linked, D-alanine substituted + 24 AMP + 24 H2O + 24 Diphosphate  (cytosol)
   Genes: g.208271.CDS.623

38. anteisoheptadecanoyl-lipoteichoic acid synthesis (n=24), linked, N-acetylglucosamine substituted, EC 2.7.8.-
   Anteisoheptadecanoyllipoteichoic acid (n=24), linked, unsubstituted + 24 UDP-N-acetyl-alpha-D-glucosamine(2-) ⇌ Anteisoheptadecanoyllipoteichoic acid (n=24), linked, N-acetyl-D-glucosamine + 24 H+ + 24 UDP  (cytosol)

39. Myristoyl-lipoteichoic acid synthesis n=24 linked glucose substituted
   Myristoyllipoteichoic acid (n=24), linked, unsubstituted + 24 UDPglucose ⇌ 24 H+ + Myristoyllipoteichoic acid (n=24), linked, glucose substituted + 24 UDP  (cytosol)
   Genes: g.208271.CDS.2902

40. Palmitoyl-lipoteichoic acid synthesis n=24 linked glucose substituted
   Palmitoyllipoteichoic acid (n=24), linked, unsubstituted + 24 UDPglucose ⇌ 24 H+ + Palmitoyllipoteichoic acid (n=24), linked, glucose substituted + 24 UDP  (cytosol)
   Genes: g.208271.CDS.2902

41. Anteisopentadecanoyl-lipoteichoic acid synthesis n=24 linked glucose substituted
   Anteisopentadecanoyllipoteichoic acid (n=24), linked, unsubstituted + 24 UDPglucose ⇌ Anteisopentadecanoyllipoteichoic acid (n=24), linked, glucose substituted + 24 H+ + 24 UDP  (cytosol)
   Genes: g.208271.CDS.2902

42. Isotetradecanoyl-lipoteichoic acid synthesis n=24 linked glucose substituted
   Isotetradecanoyllipoteichoic acid (n=24), linked, unsubstituted + 24 UDPglucose ⇌ 24 H+ + Isotetradecanoyllipoteichoic acid (n=24), linked, glucose substituted + 24 UDP  (cytosol)
   Genes: g.208271.CDS.2902

43. Isopentadecanoyl-lipoteichoic acid synthesis n=24 linked glucose substituted
   Isopentadecanoyllipoteichoic acid (n=24), linked, unsubstituted + 24 UDPglucose ⇌ 24 H+ + Isopentadecanoyllipoteichoic acid (n=24), linked, glucose substituted + 24 UDP  (cytosol)
   Genes: g.208271.CDS.2902

44. Isohexadecanoyl-lipoteichoic acid synthesis n=24 linked glucose substituted
   Isohexadecanoyllipoteichoic acid (n=24), linked, unsubstituted + 24 UDPglucose ⇌ 24 H+ + Isohexadecanoyllipoteichoic acid (n=24), linked, glucose substituted + 24 UDP  (cytosol)
   Genes: g.208271.CDS.2902

45. Myristoyl-lipoteichoic acid synthesis n=24 unlinked D-alanine substituted
   24 D-alanine + 24 ATP + Myristoyllipoteichoic acid (n=24), linked, unsubstituted → 24 AMP + 24 H2O + Myristoyllipoteichoic acid (n=24), linked, D-alanine substituted + 24 Diphosphate  (cytosol)
   Genes: g.208271.CDS.623

46. Palmitoyl-lipoteichoic acid synthesis n=24 unlinked D-alanine substituted
   24 D-alanine + 24 ATP + Palmitoyllipoteichoic acid (n=24), linked, unsubstituted → 24 AMP + 24 H2O + Palmitoyllipoteichoic acid (n=24), linked, D-alanine substituted + 24 Diphosphate  (cytosol)
   Genes: g.208271.CDS.623

47. Anteisopentadecanoyl-lipoteichoic acid synthesis n=24 unlinked D-alanine substituted
   Anteisopentadecanoyllipoteichoic acid (n=24), linked, unsubstituted + 24 D-alanine + 24 ATP → Anteisopentadecanoyllipoteichoic acid (n=24), linked, D-alanine substituted + 24 AMP + 24 H2O + 24 Diphosphate  (cytosol)
   Genes: g.208271.CDS.623

48. Isotetradecanoyl-lipoteichoic acid synthesis n=24 unlinked D-alanine substituted
   24 D-alanine + 24 ATP + Isotetradecanoyllipoteichoic acid (n=24), linked, unsubstituted → 24 AMP + 24 H2O + Isotetradecanoyllipoteichoic acid (n=24), linked, D-alanine substituted + 24 Diphosphate  (cytosol)
   Genes: g.208271.CDS.623

49. Isopentadecanoyl-lipoteichoic acid synthesis n=24 unlinked D-alanine substituted
   24 D-alanine + 24 ATP + Isopentadecanoyllipoteichoic acid (n=24), linked, unsubstituted → 24 AMP + 24 H2O + Isopentadecanoyllipoteichoic acid (n=24), linked, D-alanine substituted + 24 Diphosphate  (cytosol)
   Genes: g.208271.CDS.623

50. Isohexadecanoyl-lipoteichoic acid synthesis n=24 unlinked D-alanine substituted
   24 D-alanine + 24 ATP + Isohexadecanoyllipoteichoic acid (n=24), linked, unsubstituted → 24 AMP + 24 H2O + Isohexadecanoyllipoteichoic acid (n=24), linked, D-alanine substituted + 24 Diphosphate  (cytosol)
   Genes: g.208271.CDS.623

51. UDP-N-acetylenolpyruvoylglucosamine reductase, EC 1.1.1.158
   H+ + NADPH + UDP-N-acetyl-3-O-(1-carboxyvinyl)-D-glucosamine → NADP+ + UDP-N-acetylmuramate  (cytosol)
   Genes: g.208271.CDS.2952

52. UDP-N-acetylmuramoyl-L-alanine synthetase, EC 6.3.2.8
   L-alanine + ATP + UDP-N-acetylmuramate → ADP + H+ + phosphate + UDP-N-acetylmuramoyl-L-alanine  (cytosol)
   Genes: g.208271.CDS.2544

53. UDP-N-acetylmuramoyl-L-alanyl-D-glutamate synthetase, EC 6.3.2.9
   ATP + D-Glutamate + UDP-N-acetylmuramoyl-L-alanine → ADP + H+ + phosphate + UDP-N-acetylmuramoyl-L-alanyl-D-glutamate  (cytosol)
   Genes: g.208271.CDS.2635

54. UDP-N-acetylmuramoyl-L-alanyl-D-glutamyl-meso-2,6-diaminopimelate synthetase, EC 6.3.2.13
   meso-2,6-Diaminoheptanedioate + ATP + UDP-N-acetylmuramoyl-L-alanyl-D-glutamate → ADP + H+ + phosphate + UDP-N-acetylmuramoyl-L-alanyl-D-gamma-glutamyl-meso-2,6-diaminopimelate  (cytosol)
   Genes: g.208271.CDS.2696

55. UDP-N-acetylmuramoyl-L-alanyl-D-glutamyl-meso-2,6-diaminopimeloyl-D-alanyl-D-alanine synthetase, EC 6.3.2.15
   D-Alanyl-D-alanine + ATP + UDP-N-acetylmuramoyl-L-alanyl-D-gamma-glutamyl-meso-2,6-diaminopimelate → ADP + H+ + phosphate + UDP-N-acetylmuramoyl-L-alanyl-D-glutamyl-meso-2,6-diaminopimeloyl-D-alanyl-D-alanine  (cytosol)
   Genes: g.208271.CDS.2849

56. Undecaprenyl diphosphate synthase, EC 2.5.1.31
   Farnesyl diphosphate + 8 Isopentenyl diphosphate → 8 Diphosphate + Undecaprenyl diphosphate  (cytosol)
   Genes: g.208271.CDS.2254

57. URFGTT, EC 2.1.1.-
   2-Octaprenyl-6-methoxy-1,4-benzoquinone + S-Adenosyl-L-methionine → 2-Octaprenyl-3-methyl-6-methoxy-1,4-benzoquinone + S-Adenosyl-L-homocysteine + H+  (cytosol)
   Genes: g.208271.CDS.900

Genes: g.208271.CDS.740, g.208271.CDS.53, g.208271.CDS.437, g.208271.CDS.623, g.208271.CDS.2717, g.208271.CDS.1370, g.208271.CDS.1396, g.208271.CDS.941, g.208271.CDS.2716, g.208271.CDS.2526, g.208271.CDS.2428, g.208271.CDS.2056, g.208271.CDS.851, g.208271.CDS.1708, g.208271.CDS.1751, g.208271.CDS.200, g.208271.CDS.2902, g.208271.CDS.2492, g.208271.CDS.2696, g.208271.CDS.2473, g.208271.CDS.2635, g.208271.CDS.2544, g.208271.CDS.2952, g.208271.CDS.157, g.208271.CDS.2254, g.208271.CDS.2849, g.208271.CDS.900

Subsystem: Cell wall biosynthesis